A KEGG organism pathway
Organism: Candidatus Carsonella ruddii PC (Prokaryotes > Bacteria > other Gammaproteobacteria > Carsonella)
Genes are placed on KEGG's reference pathway by orthology. The organism may not use every step.

## Genes
- dnaB (A357_063): replicative DNA helicase [K02314; EC 5.6.2.3]
- dnaG (A357_066): DNA primase [K02316; EC 2.7.7.101]
- dnaE (A357_024): DNA polymerase III subunit alpha [K02337; EC 2.7.7.7]
- dnaQ (A357_0105): DNA polymerase III subunit epsilon [K02342; EC 2.7.7.7]

Name of this pathway: DNA replication - Candidatus Carsonella ruddii PC
KEGG pathway crv03030
Class: Genetic Information Processing > Replication and repair

A complex network of interacting proteins and enzymes is required for DNA replication. Generally, DNA replication follows a multistep enzymatic pathway. At the DNA replication fork, a DNA helicase (DnaB or MCM complex) precedes the DNA synthetic machinery and unwinds the duplex parental DNA in cooperation with the SSB or RPA. On the leading strand, replication occurs continuously in a 5 to 3 direction, whereas on the lagging strand, DNA replication occurs discontinuously by synthesis and joining of short Okazaki fragments. In prokaryotes, the leading strand replication apparatus consists of a DNA polymerase (pol III core), a sliding clamp (beta), and a clamp loader (gamma delta complex). The DNA primase (DnaG) is needed to form RNA primers. Normally, during replication of the lagging-strand DNA template, an RNA primer is removed either by an RNase H or by the 5 to 3 exonuclease activity of DNA pol I, and the DNA ligase joins the Okazaki fragments. In eukaryotes, three DNA polymerases (alpha, delta, and epsilon) have been identified. DNA primase forms a permanent complex with DNA polymerase alpha. PCNA and RFC function as a clamp and a clamp loader. FEN 1 and RNase H1 remove the RNA from the Okazaki fragments and DNA ligase I joins the DNA.
